One subsystem of MGYG000313261.gff (ParkinsonLab/ChickenGIT_modeling), a genome-scale metabolic model of an organism or community that the file does not name: 4 reactions and 1 gene.

1. Anaerobic Adenosine desoxribonucleotide-triphosphate reductase, EC 1.1.98.6
   H+ + ATP + Formate => H2O + CO2 + dATP  (cytosol)
   Genes: MGYG000313261_39_4320_6563

2. Anaerobic Cytosine desoxribonucleotide-triphosphate reductase, EC 1.1.98.6
   H+ + Formate + CTP => H2O + CO2 + dCTP  (cytosol)
   Genes: MGYG000313261_39_4320_6563

3. Anaerobic Guanine desoxribonucleotide-triphosphate reductase, EC 1.1.98.6
   H+ + Formate + GTP => H2O + CO2 + dGTP  (cytosol)
   Genes: MGYG000313261_39_4320_6563

4. Anaerobic Uridine desoxribonucleotide-triphosphate reductase, EC 1.1.98.6
   H+ + Formate + UTP => H2O + CO2 + dUTP  (cytosol)
   Genes: MGYG000313261_39_4320_6563

Subsystem: adenosine deoxyribonucleotides de novo biosynthesis II